One subsystem of Bacteroides sp. 1_1_6 (cgj-tang/MAMBO_MCMC_run), a genome-scale metabolic model of Bacteroides sp.: 4 reactions and 1 gene.
The model file names no subsystems; reactions are grouped by the subsystem or pathway that their identifiers have in BiGG, VMH, KEGG or MetaCyc, so a group may be only a fragment of its pathway.

1. L,L-diaminopimelate aminotransferase, EC 2.6.1.83
   LL-2,6-Diaminoheptanedioate + 2-Oxoglutarate <=> L-glutamate(1-) + H2O + H+ + 2,3,4,5-Tetrahydrodipicolinate  (cytosol)
   Genes: 469586.3.peg.998

2. 2-Aminoadipate 6-semialdehyde, EC 1.4.1.18
   L-allysine => H2O + H+ + 1-piperideine-6-carboxylate  (cytosol)

3. 6-Amino-2-oxohexanoate cyclation
   6-amino-2-oxohexanoic acid <=> 1-piperideine-2-carboxylate + H2O  (cytosol)

4. L-2-Amino-6-oxopimelate conversion to 2,3,4,5-Tetrahydrodipicolinate (spontaneous)
   L-2-Amino-6-oxopimelate => H2O + H+ + 2,3,4,5-Tetrahydrodipicolinate  (cytosol)

Subsystem: Lysine metabolism